Cardiolipin Biosynthesis CL(i-12:0/i-19:0/a-13:0/i-22:0)[rac] (SMP0524751)

Organism: Mus musculus
Category: Metabolite Pathway / Metabolic

Description:
Cardiolipin (CL) is an important component of the inner mitochondrial membrane where it constitutes about 20% of the total lipid composition. It is essential for the optimal function of numerous enzymes that are involved in mitochondrial energy metabolism (Wikipedia). Cardiolipin biosynthesis occurs mainly in the mitochondria, but there also exists an alternative synthesis route for CDP-diacylglycerol that takes place in the endoplasmic reticulum. This second route may supplement this pathway. All membrane-localized enzymes are coloured dark green in the image. First, dihydroxyacetone phosphate (or glycerone phosphate) from glycolysis is used by the cytosolic enzyme glycerol-3-phosphate dehydrogenase [NAD(+)] to synthesize sn-glycerol 3-phosphate. Second, the mitochondrial outer membrane enzyme glycerol-3-phosphate acyltransferase esterifies an acyl-group to the sn-1 position of sn-glycerol 3-phosphate to form 1-acyl-sn-glycerol 3-phosphate (lysophosphatidic acid or LPA). Third, the enzyme 1-acyl-sn-glycerol-3-phosphate acyltransferase converts LPA into phosphatidic acid (PA or 1,2-diacyl-sn-glycerol 3-phosphate) by esterifying an acyl-group to the sn-2 position of the glycerol backbone. PA is then transferred to the inner mitochondrial membrane to continue cardiolipin synthesis. Fourth, magnesium-dependent phosphatidate cytidylyltransferase catalyzes the conversion of PA into CDP-diacylglycerol. Fifth, CDP-diacylglycerol--glycerol-3-phosphate 3-phosphatidyltransferase synthesizes phosphatidylglycerophosphate (PGP). Sixth, phosphatidylglycerophosphatase and protein-tyrosine phosphatase dephosphorylates PGP to form phosphatidylglycerol (PG). Last, cardiolipin synthase catalyzes the synthesis of cardiolipin by transferring a phosphatidyl group from a second CDP-diacylglycerol to PG. It requires a divalent metal cation cofactor.

Reactions among these elements:
1. Dihydroxyacetone phosphate + NADH => Glycerol 3-phosphate + NAD; catalyst: Glycerol-3-phosphate dehydrogenase [NAD(+)], cytoplasmic (Gpd1)
2. Isododecanoyl-CoA + Glycerol 3-phosphate => Coenzyme A + LysoPA(i-12:0/0:0); catalyst: Glycerol-3-phosphate acyltransferase
3. LysoPA(i-12:0/0:0) + Isononadecanoyl-CoA => PA(i-12:0/i-19:0) + Coenzyme A; catalyst: 1-Acyl-sn-glycerol-3-phosphate acyltransferase epsilon
4. Cytidine triphosphate + PA(i-12:0/i-19:0) => Pyrophosphate + CDP-DG(i-12:0/i-19:0); catalyst: Phosphatidate cytidylyltransferase 2
5. CDP-DG(i-12:0/i-19:0) + Glycerol 3-phosphate => PGP(i-12:0/i-19:0) + Cytidine monophosphate; catalyst: CDP-diacylglycerol--glycerol-3-phosphate 3-phosphatidyltransferase, mitochondrial

Proteins:
Glycerol-3-phosphate dehydrogenase [NAD(+)], cytoplasmic (Gpd1, P13707); Glycerol-3-phosphate dehydrogenase [NAD(+)], cytoplasmic (Gpd1, Q5DTS5); 1-Acyl-sn-glycerol-3-phosphate acyltransferase epsilon (Agpat5, Q9D1E8); 1-acyl-sn-glycerol-3-phosphate acyltransferase epsilon (Agpat5, Q8CGN6); Phosphatidate cytidylyltransferase 2 (Cds2, Q99L43); Phosphatidate cytidylyltransferase 2 (Cds2, Q6NSU1); CDP-diacylglycerol--glycerol-3-phosphate 3-phosphatidyltransferase, mitochondrial (Pgs1, Q8BHF7); CDP-diacylglycerol--glycerol-3-phosphate 3-phosphatidyltransferase, mitochondrial (Pgs1, Q8R4R7); Phosphatidylglycerophosphatase and protein-tyrosine phosphatase 1 (Ptpmt1, Q66GT5); Phosphatidylglycerophosphatase and protein-tyrosine phosphatase 1 (Ptpmt1, Q9D622); Glycerol-3-phosphate acyltransferase; Cardiolipin synthase

Genes in the diagram:
Gpam, Crls1

Metabolites:
CDP-DG(a-13:0/i-22:0); CDP-DG(i-12:0/i-19:0); Coenzyme A; Cytidine monophosphate; Cytidine triphosphate; Dihydroxyacetone phosphate; Glycerol 3-phosphate; Hydrogen Ion; Isododecanoyl-CoA; Isononadecanoyl-CoA; LysoPA(i-12:0/0:0); NAD; NADH; PA(i-12:0/i-19:0); PG(16:0/16:0); PGP(i-12:0/i-19:0); Phosphate; Pyrophosphate; Water

References:
PMID 3027100, PMID 3755721, PMID 3015943, PMID 1721057, PMID 16682971, PMID 16141072